PWY-8184 in an organism or community that the file does not name
Subsystem of 2775506928_genes (wtscott31/megasphaera-mjr8396c-gem), a genome-scale metabolic model of an organism or community that the file does not name. It holds 3 reactions.

1. L-Leucine:2-oxoglutarate aminotransferase, EC 2.6.1.6, 2.6.1.42
   2-Oxoglutarate + L-Leucine ⇌ L-Glutamate + 4MOP  (cytosol)

2. L-Valine:2-oxoglutarate aminotransferase, EC 2.6.1.6, 2.6.1.42
   2-Oxoglutarate + L-Valine ⇌ L-Glutamate + 3-Methyl-2-oxobutanoate  (cytosol)

3. L-Isoleucine:2-oxoglutarate aminotransferase, EC 2.6.1.6, 2.6.1.42
   2-Oxoglutarate + L-Isoleucine ⇌ L-Glutamate + 3MOP  (cytosol)